Anaplerotic Reactions in an organism or community that the file does not name
Subsystem of SRR9274674.asm1 (Gibbons-Lab/2021_microbiome_course_data), a genome-scale metabolic model of an organism or community that the file does not name. It holds 4 reactions and 4 genes.
The model file names no subsystems; reactions are grouped by the subsystem or pathway that their identifiers have in BiGG, VMH, KEGG or MetaCyc, so a group may be only a fragment of its pathway.

1. Malic enzyme (NAD) (ME1), EC 1.1.1.38, 1.1.1.39
   L-Malate + Nicotinamide adenine dinucleotide => CO2 + Nicotinamide adenine dinucleotide - reduced + Pyruvate  (cytosol)
   Genes: k141_409_8

2. Malic enzyme (NADP) (ME2), EC 1.1.1.40
   L-Malate + Nicotinamide adenine dinucleotide phosphate => CO2 + Nicotinamide adenine dinucleotide phosphate - reduced + Pyruvate  (cytosol)
   Genes: k141_409_8

3. Inorganic diphosphatase (PPA), EC 3.6.1.1
   H2O + Diphosphate => H+ + 2 Phosphate  (cytosol)
   Genes: k141_135_85 or k141_441_151

4. Phosphoenolpyruvate carboxykinase (PPCK), EC 4.1.1.49
   ATP + Oxaloacetate => ADP + CO2 + Phosphoenolpyruvate  (cytosol)
   Genes: k141_93_23

Genes: k141_409_8, k141_135_85, k141_441_151, k141_93_23